Glyoxylate and dicarboxylate metabolism in [Clostridium] scindens ATCC 35704
Subsystem of . (ModelSEED/MicrobiomeNotebooks), a genome-scale metabolic model of [Clostridium] scindens ATCC 35704. It holds 8 reactions and 10 genes.
The model file names no subsystems; reactions are grouped by the subsystem or pathway that their identifiers have in BiGG, VMH, KEGG or MetaCyc, so a group may be only a fragment of its pathway.

reaction | equation | compartment | EC | gene rule | PMID
(R)-Glycerate:NAD+ oxidoreductase | NAD + Glycerate <=> NADH + H+ + Tartronate semialdehyde | cytosol | 1.1.1.60 | AHPNMI_10060 or AHPNMI_10285 | -
(R)-Glycerate:NADP+ oxidoreductase | NADP + Glycerate <=> NADPH + H+ + Tartronate semialdehyde | cytosol | 1.1.1.60 | AHPNMI_10060 or AHPNMI_10285 | -
(R,R)-tartrate hydro-lyase (oxaloacetate-forming) | Tartrate => H2O + Oxaloacetate | cytosol | 4.2.1.32 | (AHPNMI_00060 or AHPNMI_03420) and AHPNMI_00055 | -
hydrogen-peroxide:hydrogen-peroxide oxidoreductase | 2 H2O + O2 => 2 H2O2 | cytosol | 1.11.1.21, 1.11.1.6 | AHPNMI_07965 | -
4-hydroxy-2-oxoglutarate glyoxylate-lyase (pyruvate-forming) | 4-Hydroxy-2-oxoglutarate <=> Pyruvate + Glyoxalate | cytosol | 4.1.3.16, 4.1.3.42 | AHPNMI_16055 and AHPNMI_16055 | -
Formate:NAD+ oxidoreductase | NAD + Formate => NADH + CO2 | cytosol | 1.17.1.9, 1.2.1.2 | AHPNMI_07675 | -
2-Phosphoglycolate phosphohydrolase | H2O + 2-Phosphoglycolate => Phosphate + Glycolate | cytosol | 3.1.3.18 | AHPNMI_09680 or AHPNMI_11105 | -
glycolaldehyde:NAD+ oxidoreductase | H2O + NAD + Glycolaldehyde => NADH + 2 H+ + Glycolate | cytosol | 1.2.1.21 | - | -

Genes: AHPNMI_10060, AHPNMI_10285, AHPNMI_00060, AHPNMI_03420, AHPNMI_00055, AHPNMI_07965, AHPNMI_16055, AHPNMI_07675, AHPNMI_09680, AHPNMI_11105